Microbial metabolism in diverse environments - Campylobacter molothri
KEGG pathway cmol01120
Organism: Campylobacter molothri (Prokaryotes > Bacteria > Campylobacterota > Campylobacter)
Projected from a reference pathway through KEGG orthologs, so not all of it need apply to this organism.
Only part of this genome's gene assignments is listed here.
Class: Pathway map

[Pentose phosphate pathway, non-oxidative phase, fructose-6P => ribose-5P (module M00007, complete in this genome)]
Step 1: D-Fructose 6-phosphate + D-Glyceraldehyde 3-phosphate <=> D-Erythrose 4-phosphate + D-Xylulose 5-phosphate (R01067, EC 2.2.1.1). Catalysed by transketolase: tkt (CMOL_1258).
Step 2: D-Erythrose 4-phosphate + D-Fructose 6-phosphate <=> Sedoheptulose 7-phosphate + D-Glyceraldehyde 3-phosphate. Sedoheptulose 7-phosphate + D-Glyceraldehyde 3-phosphate <=> D-Erythrose 4-phosphate + D-Fructose 6-phosphate (R08575, EC 2.2.1.2). Catalysed by transaldolase: tal (CMOL_0058).
Step 3: Sedoheptulose 7-phosphate + D-Glyceraldehyde 3-phosphate <=> D-Ribose 5-phosphate + D-Xylulose 5-phosphate (R01641, EC 2.2.1.1). Catalysed by transketolase: tkt.
Step 4: D-Xylulose 5-phosphate <=> D-Ribulose 5-phosphate. D-Ribulose 5-phosphate <=> D-Xylulose 5-phosphate (R01529, EC 5.1.3.1). Catalysed by ribulose-phosphate 3-epimerase: rpe (CMOL_0228).
Step 5: D-Ribulose 5-phosphate <=> D-Ribose 5-phosphate. D-Ribose 5-phosphate <=> D-Ribulose 5-phosphate (R01056, EC 5.3.1.6). Catalysed by ribose 5-phosphate isomerase B: rpiB (CMOL_0530).

[Entner-Doudoroff pathway, glucose-6P => glyceraldehyde-3P + pyruvate (module M00008, complete in this genome)]
Step 1: beta-D-Glucose 6-phosphate <=> D-Glucono-1,5-lactone 6-phosphate. beta-D-Glucose 6-phosphate + NADP+ <=> D-Glucono-1,5-lactone 6-phosphate + NADPH + H+ (R02736, EC 1.1.1.363, 1.1.1.49). Catalysed by glucose-6-phosphate 1-dehydrogenase: zwf (CMOL_0486).
Step 2: D-Glucono-1,5-lactone 6-phosphate <=> 6-Phospho-D-gluconate. D-Glucono-1,5-lactone 6-phosphate + H2O <=> 6-Phospho-D-gluconate (R02035, EC 3.1.1.31). Catalysed by 6-phosphogluconolactonase: pgl (CMOL_0487).
Step 3: 6-Phospho-D-gluconate <=> 2-Dehydro-3-deoxy-6-phospho-D-gluconate. 6-Phospho-D-gluconate <=> 2-Dehydro-3-deoxy-6-phospho-D-gluconate + H2O (R02036, EC 4.2.1.12). Catalysed by phosphogluconate dehydratase: edd (CMOL_0485).
Step 4: 2-Dehydro-3-deoxy-6-phospho-D-gluconate <=> D-Glyceraldehyde 3-phosphate + Pyruvate (R05605, EC 4.1.2.14). Catalysed by 2-dehydro-3-deoxyphosphogluconate aldolase / (4S)-4-hydroxy-2-oxoglutarate aldolase: eda (CMOL_0484).

[Dissimilatory nitrate reduction, nitrate => ammonia (module M00530, complete in this genome)]
Step 1: Nitrate => Nitrite. Nitrite + Acceptor + H2O <=> Nitrate + Reduced acceptor (R00798, EC 1.7.99.-). Catalysed by nitrate reductase (cytochrome): napA (CMOL_0679); nitrate reductase (cytochrome), electron transfer subunit: napB (CMOL_0676). Alternatively: 2 Ferrocytochrome + Nitrate <=> 2 Ferricytochrome + Nitrite + H2O (R03071, EC 1.9.6.1). Catalysed by nitrate reductase (cytochrome): napA.
Step 2: Nitrite <=> Ammonia. Ammonia + 2 H2O + 6 Ferricytochrome c <=> Nitrite + 6 Ferrocytochrome c + 6 H+ (R05712, EC 1.7.2.2). Catalysed by nitrite reductase (cytochrome c-552): nrfA (CMOL_0997); cytochrome c nitrite reductase small subunit: nrfH (CMOL_0998).

[Phosphate acetyltransferase-acetate kinase pathway, acetyl-CoA => acetate (module M00579, complete in this genome)]
Step 1: Acetyl-CoA <=> Acetyl phosphate. Acetyl-CoA + Orthophosphate <=> CoA + Acetyl phosphate (R00230, EC 2.3.1.8). Catalysed by phosphate acetyltransferase: pta (CMOL_0438).
Step 2: Acetyl phosphate <=> Acetate. ATP + Acetate <=> ADP + Acetyl phosphate (R00315, EC 2.7.2.1). Catalysed by acetate kinase: ackA (CMOL_0439).

[Reductive pentose phosphate cycle (Calvin cycle) (module M00165, partly present)]
Step 1: CO2 + D-Ribulose 1,5-bisphosphate <=> 3-Phospho-D-glycerate. Reaction R00024.
Step 2: 3-Phospho-D-glycerate <=> 3-Phospho-D-glyceroyl phosphate. ATP + 3-Phospho-D-glycerate <=> ADP + 3-Phospho-D-glyceroyl phosphate (R01512, EC 2.7.2.3). Catalysed by phosphoglycerate kinase: pgk (CMOL_1086).
Step 3: 3-Phospho-D-glyceroyl phosphate <=> D-Glyceraldehyde 3-phosphate. D-Glyceraldehyde 3-phosphate + Orthophosphate + NAD+ <=> 3-Phospho-D-glyceroyl phosphate + NADH + H+ (R01061, EC 1.2.1.12). Catalysed by glyceraldehyde 3-phosphate dehydrogenase (phosphorylating): gapA (CMOL_1087).
Step 4: D-Glyceraldehyde 3-phosphate <=> Glycerone phosphate (R01015, EC 5.3.1.1). Catalysed by triosephosphate isomerase (TIM): tpiA (CMOL_1085).
Step 5: D-Glyceraldehyde 3-phosphate + Glycerone phosphate <=> D-Fructose 1,6-bisphosphate. D-Fructose 1,6-bisphosphate <=> Glycerone phosphate + D-Glyceraldehyde 3-phosphate (R01068, EC 4.1.2.13). Catalysed by fructose-bisphosphate aldolase, class II: fbaA (CMOL_0294).
Step 6: D-Fructose 1,6-bisphosphate <=> D-Fructose 6-phosphate. D-Fructose 1,6-bisphosphate + H2O <=> D-Fructose 6-phosphate + Orthophosphate (R00762, EC 3.1.3.11). Catalysed by fructose-1,6-bisphosphatase I: fbp (CMOL_0630).
Step 7: D-Fructose 6-phosphate + D-Glyceraldehyde 3-phosphate <=> D-Erythrose 4-phosphate + D-Xylulose 5-phosphate. Reaction R01067 (tkt), as in step 1 of module M00007.
Step 8: D-Erythrose 4-phosphate + Glycerone phosphate <=> Sedoheptulose 1,7-bisphosphate. Sedoheptulose 1,7-bisphosphate <=> Glycerone phosphate + D-Erythrose 4-phosphate (R01829, EC 4.1.2.13). Catalysed by fructose-bisphosphate aldolase, class II: fbaA.
Step 9: From the product of step 7: D-Erythrose 4-phosphate + D-Fructose 6-phosphate <=> Sedoheptulose 7-phosphate + D-Glyceraldehyde 3-phosphate. Reaction R08575 (tal), as in step 2 of module M00007.
Step 10: From the product of step 8: Sedoheptulose 1,7-bisphosphate <=> Sedoheptulose 7-phosphate. Reaction R01845.
Step 11: Sedoheptulose 7-phosphate + D-Glyceraldehyde 3-phosphate <=> D-Ribose 5-phosphate + D-Xylulose 5-phosphate. Reaction R01641 (tkt), as in step 3 of module M00007.
Step 12: D-Ribose 5-phosphate <=> D-Ribulose 5-phosphate. Reaction R01056 (rpiB), as in step 5 of module M00007.
Step 13: From the product of step 11: D-Xylulose 5-phosphate <=> D-Ribulose 5-phosphate. Reaction R01529 (rpe), as in step 4 of module M00007.
Step 14: D-Ribulose 5-phosphate <=> D-Ribulose 1,5-bisphosphate. Reaction R01523.

[Pentose phosphate pathway (Pentose phosphate cycle) (module M00004, partly present)]
Step 1: beta-D-Glucose 6-phosphate <=> D-Glucono-1,5-lactone 6-phosphate. Reaction R02736 (zwf), as in step 1 of module M00008. Alternatively: beta-D-Glucose 6-phosphate + NAD+ <=> D-Glucono-1,5-lactone 6-phosphate + NADH + H+ (R10907, EC 1.1.1.363). Catalysed by glucose-6-phosphate 1-dehydrogenase: zwf.
Step 2: D-Glucono-1,5-lactone 6-phosphate <=> 6-Phospho-D-gluconate. Reaction R02035 (pgl), as in step 2 of module M00008.
Step 3: 6-Phospho-D-gluconate <=> D-Ribulose 5-phosphate. Reaction R01528 or R10221.
Step 4: D-Ribulose 5-phosphate <=> D-Xylulose 5-phosphate. Reaction R01529 (rpe), as in step 4 of module M00007.
Step 5: From the product of step 3: D-Ribulose 5-phosphate <=> D-Ribose 5-phosphate. Reaction R01056 (rpiB), as in step 5 of module M00007.
Step 6: D-Ribose 5-phosphate + D-Xylulose 5-phosphate <=> Sedoheptulose 7-phosphate + D-Glyceraldehyde 3-phosphate. Reaction R01641 (tkt), as in step 3 of module M00007.
Step 7: Sedoheptulose 7-phosphate + D-Glyceraldehyde 3-phosphate <=> D-Erythrose 4-phosphate + D-Fructose 6-phosphate. Reaction R08575 (tal), as in step 2 of module M00007.
Step 8: D-Erythrose 4-phosphate + D-Xylulose 5-phosphate <=> D-Fructose 6-phosphate + D-Glyceraldehyde 3-phosphate. Reaction R01067 (tkt), as in step 1 of module M00007.
Step 9: D-Fructose 6-phosphate <=> alpha-D-Glucose 6-phosphate. alpha-D-Glucose 6-phosphate <=> D-Fructose 6-phosphate (R13199, EC 5.3.1.9). Catalysed by glucose-6-phosphate isomerase: pgiB (CMOL_0489), pgi (CMOL_1195).
Step 10: alpha-D-Glucose 6-phosphate <=> beta-D-Glucose 6-phosphate (R02739, EC 5.3.1.9). Catalysed by glucose-6-phosphate isomerase: pgiB, pgi.

[Further reactions]
  Acetyl-CoA <=> Malonyl-CoA. ATP + Acetyl-CoA + HCO3- <=> ADP + Orthophosphate + Malonyl-CoA (R00742, EC 6.4.1.2). Catalysed by acetyl-CoA carboxylase, biotin carboxylase subunit: accC (CMOL_0960); acetyl-CoA carboxylase carboxyl transferase subunit beta: accD (CMOL_0027); acetyl-CoA carboxylase biotin carboxyl carrier protein: accB (CMOL_0961).
  Succinate <=> Fumarate. Quinone + Succinate <=> Hydroquinone + Fumarate (R02164, EC 1.3.5.1). Catalysed by succinate dehydrogenase iron-sulfur subunit: frdB (CMOL_0184); succinate dehydrogenase subunit C: frdC (CMOL_0182).
  Fumarate <=> (S)-Malate. (S)-Malate <=> Fumarate + H2O (R01082, EC 4.2.1.2). Catalysed by fumarate hydratase, class II: fumC (CMOL_1057).
  2-Hydroxymuconate <=> gamma-Oxalocrotonate (R03966, EC 5.3.2.6). Catalysed by 4-oxalocrotonate tautomerase: CMOL_0048.
  2-Hydroxy-5-methyl-cis,cis-muconate <=> 2-Oxo-5-methyl-cis-muconate (R05389, EC 5.3.2.6). Catalysed by 4-oxalocrotonate tautomerase: CMOL_0048.
  Acetyl-CoA <=> Pyruvate. 2 Reduced ferredoxin + Acetyl-CoA + CO2 + 2 H+ <=> 2 Oxidized ferredoxin + Pyruvate + CoA (R01196, EC 1.2.7.1, 1.2.7.11). Catalysed by 2-oxoglutarate/2-oxoacid ferredoxin oxidoreductase subunit alpha: oorA (CMOL_0918); 2-oxoglutarate/2-oxoacid ferredoxin oxidoreductase subunit beta: oorB (CMOL_0917); pyruvate-ferredoxin/flavodoxin oxidoreductase: por (CMOL_1150).
  Acetyl-CoA <=> Pyruvate. Pyruvate + CoA + Oxidized flavodoxin <=> Acetyl-CoA + CO2 + Reduced flavodoxin (R10866, EC 1.2.8.1). Catalysed by pyruvate-ferredoxin/flavodoxin oxidoreductase: por.
  Pyruvate <=> Oxaloacetate. ATP + Pyruvate + HCO3- <=> ADP + Orthophosphate + Oxaloacetate (R00344, EC 6.4.1.1). Catalysed by pyruvate carboxylase subunit A: pycA (CMOL_0745); pyruvate carboxylase subunit B: pycB (CMOL_0523).
  Succinyl-CoA <=> 2-Oxoglutarate. 2 Reduced ferredoxin + Succinyl-CoA + CO2 + 2 H+ <=> 2 Oxidized ferredoxin + 2-Oxoglutarate + CoA (R01197, EC 1.2.7.11, 1.2.7.3). Catalysed by 2-oxoglutarate/2-oxoacid ferredoxin oxidoreductase subunit alpha: oorA; 2-oxoglutarate/2-oxoacid ferredoxin oxidoreductase subunit beta: oorB; 2-oxoglutarate ferredoxin oxidoreductase subunit delta: oorD (CMOL_0919); 2-oxoglutarate ferredoxin oxidoreductase subunit gamma: oorC (CMOL_0916).
  2-Oxoglutarate <=> L-Glutamate. L-Glutamate + NADP+ + H2O <=> 2-Oxoglutarate + Ammonia + NADPH + H+ (R00248, EC 1.4.1.13). Catalysed by glutamate synthase (NADPH) large chain: gltB (CMOL_0008).
  Glycine <=> L-Serine. 5,10-Methylenetetrahydrofolate + Glycine + H2O <=> Tetrahydrofolate + L-Serine (R00945, EC 2.1.2.1). Catalysed by glycine hydroxymethyltransferase: glyA (CMOL_0176).
  2-Phospho-D-glycerate <=> Phosphoenolpyruvate. 2-Phospho-D-glycerate <=> Phosphoenolpyruvate + H2O (R00658, EC 4.2.1.11). Catalysed by enolase 1/2/3: eno (CMOL_1485).
  10-Formyltetrahydrofolate <=> 5,10-Methenyltetrahydrofolate. 5,10-Methenyltetrahydrofolate + H2O <=> 10-Formyltetrahydrofolate + H+ (R01655, EC 3.5.4.9). Catalysed by methylenetetrahydrofolate dehydrogenase (NADP+) / methenyltetrahydrofolate cyclohydrolase: folD (CMOL_0645).
  5,10-Methenyltetrahydrofolate <=> 5,10-Methylenetetrahydrofolate. 5,10-Methylenetetrahydrofolate + NADP+ <=> 5,10-Methenyltetrahydrofolate + NADPH (R01220, EC 1.5.1.5). Catalysed by methylenetetrahydrofolate dehydrogenase (NADP+) / methenyltetrahydrofolate cyclohydrolase: folD.
  L-Aspartate <=> 4-Phospho-L-aspartate. ATP + L-Aspartate <=> ADP + 4-Phospho-L-aspartate (R00480, EC 2.7.2.4). Catalysed by aspartate kinase: lysC (CMOL_0280).
  4-Phospho-L-aspartate <=> L-Aspartate 4-semialdehyde. L-Aspartate 4-semialdehyde + Orthophosphate + NADP+ <=> 4-Phospho-L-aspartate + NADPH + H+ (R02291, EC 1.2.1.11). Catalysed by aspartate-semialdehyde dehydrogenase: asd (CMOL_0724).
  Oxaloacetate <=> Phosphoenolpyruvate. ATP + Oxaloacetate <=> ADP + Phosphoenolpyruvate + CO2 (R00341, EC 4.1.1.49). Catalysed by phosphoenolpyruvate carboxykinase (ATP): pckA (CMOL_0524).
  (S)-Malate <=> Pyruvate + CO2. (S)-Malate + NADP+ <=> Pyruvate + CO2 + NADPH + H+ (R00216, EC 1.1.1.40). Catalysed by malate dehydrogenase (oxaloacetate-decarboxylating)(NADP+): mez (CMOL_0957).
  Sulfate <=> Adenylyl sulfate. ATP + Sulfate <=> Diphosphate + Adenylyl sulfate (R00529, EC 2.7.7.4). Catalysed by sulfate adenylyltransferase: sat (CMOL_1218).
  Thiosulfate <=> Tetrathionate. 2 Thiosulfate + 2 Ferricytochrome c <=> Tetrathionate + 2 Ferrocytochrome c (R00029, EC 1.8.2.2). Catalysed by thiosulfate dehydrogenase: CMOL_0654.
  (S)-Malate <=> Oxaloacetate. (S)-Malate + Quinone <=> Oxaloacetate + Hydroquinone (R00361, EC 1.1.5.4). Catalysed by malate dehydrogenase (quinone): mqo (CMOL_0167).
  Glycolate <=> Glyoxylate. Glycolate + Oxygen <=> Glyoxylate + Hydrogen peroxide (R00475, EC 1.1.3.15). Catalysed by glycolate dehydrogenase FAD-linked subunit: CMOL_0340; glycolate dehydrogenase iron-sulfur subunit: CMOL_0505.
  Glycolate <=> Glyoxylate. Glycolate + Acceptor <=> Glyoxylate + Reduced acceptor (R00476, EC 1.1.99.14). Catalysed by glycolate dehydrogenase FAD-linked subunit: CMOL_0340; glycolate dehydrogenase iron-sulfur subunit: CMOL_0505.
  Pyruvate <=> Phosphoenolpyruvate. ATP + Pyruvate <=> ADP + Phosphoenolpyruvate (R00200, EC 2.7.1.40). Catalysed by pyruvate kinase: pykF (CMOL_0166).
  L-Glutamate <=> L-Glutamine. 2 L-Glutamate + NADP+ <=> L-Glutamine + 2-Oxoglutarate + NADPH + H+ (R00114, EC 1.4.1.13). Catalysed by glutamate synthase (NADPH) large chain: gltB.
  L-Glutamate <=> L-Glutamyl-tRNA(Glu). tRNA(Glu) + L-Glutamate + ATP <=> L-Glutamyl-tRNA(Glu) + Diphosphate + AMP (R05578, EC 6.1.1.17). Catalysed by glutamyl-tRNA synthetase: gltX1 (CMOL_0635), gltX2 (CMOL_0958).
  L-Glutamyl-tRNA(Glu) <=> (S)-4-Amino-5-oxopentanoate. L-Glutamyl-tRNA(Glu) + NADPH + H+ <=> (S)-4-Amino-5-oxopentanoate + tRNA(Glu) + NADP+ (R04109, EC 1.2.1.70). Catalysed by glutamyl-tRNA reductase: hemA (CMOL_0912).
  (S)-4-Amino-5-oxopentanoate <=> 5-Aminolevulinate. 5-Aminolevulinate <=> (S)-4-Amino-5-oxopentanoate (R02272, EC 5.4.3.8). Catalysed by glutamate-1-semialdehyde 2,1-aminomutase: hemL (CMOL_0643).
  5-Aminolevulinate <=> Porphobilinogen. 2 5-Aminolevulinate <=> Porphobilinogen + 2 H2O (R00036, EC 4.2.1.24). Catalysed by porphobilinogen synthase: hemB (CMOL_0502).
  Porphobilinogen <=> Hydroxymethylbilane. 4 Porphobilinogen + H2O <=> Hydroxymethylbilane + 4 Ammonia (R00084, EC 2.5.1.61). Catalysed by hydroxymethylbilane synthase: hemC (CMOL_0909).
  Hydroxymethylbilane <=> Uroporphyrinogen III. Hydroxymethylbilane <=> Uroporphyrinogen III + H2O (R03165, EC 4.2.1.75). Catalysed by uroporphyrinogen-III synthase: hemD (CMOL_0785).
  D-Ribose 5-phosphate <=> 5-Phospho-alpha-D-ribose 1-diphosphate. ATP + D-Ribose 5-phosphate <=> AMP + 5-Phospho-alpha-D-ribose 1-diphosphate (R01049, EC 2.7.6.1). Catalysed by ribose-phosphate pyrophosphokinase: prs (CMOL_0533).
  L-Serine <=> 5,10-Methylenetetrahydromethanopterin. L-Serine + 5,6,7,8-Tetrahydromethanopterin <=> 5,10-Methylenetetrahydromethanopterin + Glycine + H2O (R09099, EC 2.1.2.1). Catalysed by glycine hydroxymethyltransferase: glyA.
  2-Phospho-D-glycerate <=> 3-Phospho-D-glycerate (R01518, EC 5.4.2.12). Catalysed by 2,3-bisphosphoglycerate-independent phosphoglycerate mutase: pgm (CMOL_0217).
  alpha-D-Glucose 6-phosphate <=> beta-D-Fructose 6-phosphate (R02740, EC 5.3.1.9). Catalysed by glucose-6-phosphate isomerase: pgiB, pgi.
  4-Hydroxybenzoate <=> Phenol. 4-Hydroxybenzoate <=> Phenol + CO2 (R01238, EC 4.1.1.61). Catalysed by flavin prenyltransferase: ubiX (CMOL_0688).
  Formate <=> CO2. Formate + NAD+ <=> H+ + CO2 + NADH (R00519, EC 1.17.1.9). Catalysed by formate dehydrogenase major subunit: fdhA (CMOL_1179); formate dehydrogenase iron-sulfur subunit: fdhB (CMOL_1178); formate dehydrogenase subunit gamma: fdhC (CMOL_1177).
  D-Gluconic acid <=> 2-Keto-D-gluconic acid. D-Gluconic acid + FAD <=> 2-Keto-D-gluconic acid + FADH2 (R01741, EC 1.1.99.3). Catalysed by gluconate 2-dehydrogenase alpha chain: CMOL_0189; gluconate 2-dehydrogenase gamma chain: CMOL_0188.
  L-Aspartate 4-semialdehyde <=> (2S,4S)-4-Hydroxy-2,3,4,5-tetrahydrodipicolinate. L-Aspartate 4-semialdehyde + Pyruvate <=> (2S,4S)-4-Hydroxy-2,3,4,5-tetrahydrodipicolinate + H2O (R10147, EC 4.3.3.7). Catalysed by 4-hydroxy-tetrahydrodipicolinate synthase: dapA (CMOL_0602).
  5-Hydroxyisourate <=> 5-Hydroxy-2-oxo-4-ureido-2,5-dihydro-1H-imidazole-5-carboxylate. 5-Hydroxyisourate + H2O <=> 5-Hydroxy-2-oxo-4-ureido-2,5-dihydro-1H-imidazole-5-carboxylate (R06601, EC 3.5.2.17). Catalysed by 5-hydroxyisourate hydrolase: CMOL_0465.
  Ammonia <=> L-Glutamine. ATP + L-Glutamate + Ammonia <=> ADP + Orthophosphate + L-Glutamine (R00253, EC 6.3.1.2). Catalysed by glutamine synthetase: glnA (CMOL_0449).
  Dimethyl sulfide <=> Dimethyl sulfoxide. Dimethyl sulfide + Menaquinone + H2O <=> Dimethyl sulfoxide + Menaquinol (R09501, EC 1.8.5.3). Catalysed by anaerobic dimethyl sulfoxide reductase subunit A: dmsA (CMOL_1410); anaerobic dimethyl sulfoxide reductase subunit B: dmsB (CMOL_1409).
  3'-Phosphoadenylyl sulfate <=> Adenylyl sulfate. 3'-Phosphoadenylyl sulfate + H2O <=> Adenylyl sulfate + Orthophosphate (R00508, EC 3.1.3.7). Catalysed by 3'(2'), 5'-bisphosphate nucleotidase: cysQ (CMOL_1492).
  D-Glucose 1-phosphate <=> UDP-glucose. UTP + D-Glucose 1-phosphate <=> Diphosphate + UDP-glucose (R00289, EC 2.7.7.9). Catalysed by UTP--glucose-1-phosphate uridylyltransferase: galU (CMOL_1196).
  O-Phospho-L-serine <=> L-Serine. O-Phospho-L-serine + H2O <=> L-Serine + Orthophosphate (R00582, EC 3.1.3.3). Catalysed by phosphoserine phosphatase: serB (CMOL_0059).
  Ethanol <=> Acetaldehyde. Ethanol + NADP+ <=> Acetaldehyde + NADPH + H+ (R00746, EC 1.1.1.2). Catalysed by alcohol dehydrogenase (NADP+): CMOL_1202.
  D-Fructose 1-phosphate <=> Glycerone phosphate. D-Fructose 1-phosphate <=> Glycerone phosphate + D-Glyceraldehyde (R02568, EC 4.1.2.13). Catalysed by fructose-bisphosphate aldolase, class II: fbaA.
  alpha-D-Glucose <=> beta-D-Glucose (R01602, EC 5.1.3.3). Catalysed by aldose 1-epimerase: galM (CMOL_1214).
  beta-D-Glucose <=> beta-D-Glucose 6-phosphate. ATP + beta-D-Glucose <=> ADP + beta-D-Glucose 6-phosphate (R01600, EC 2.7.1.2). Catalysed by glucokinase: glk (CMOL_0488).
  alpha-D-Glucose <=> alpha-D-Glucose 6-phosphate. ATP + alpha-D-Glucose <=> ADP + alpha-D-Glucose 6-phosphate (R01786, EC 2.7.1.2). Catalysed by glucokinase: glk.
  D-Glucose 1-phosphate <=> alpha-D-Glucose 6-phosphate (R00959, EC 5.4.2.2). Catalysed by phosphomannomutase / phosphoglucomutase: CMOL_1091.
  L-Homoserine <=> O-Phospho-L-homoserine. ATP + L-Homoserine <=> ADP + O-Phospho-L-homoserine (R01771, EC 2.7.1.39). Catalysed by homoserine kinase: thrB (CMOL_0032).
  O-Phospho-L-homoserine <=> L-Threonine. O-Phospho-L-homoserine + H2O <=> L-Threonine + Orthophosphate (R01466, EC 4.2.3.1). Catalysed by threonine synthase: thrC (CMOL_0609).
  L-Homoserine <=> L-Aspartate 4-semialdehyde. L-Homoserine + NAD+ <=> L-Aspartate 4-semialdehyde + NADH + H+ (R01773, EC 1.1.1.3). Catalysed by homoserine dehydrogenase: hom (CMOL_1372).
  L-Homoserine <=> L-Aspartate 4-semialdehyde. L-Homoserine + NADP+ <=> L-Aspartate 4-semialdehyde + NADPH + H+ (R01775, EC 1.1.1.3). Catalysed by homoserine dehydrogenase: hom.
  Trimethylamine N-oxide <=> Trimethylamine. Trimethylamine + 2 Ferricytochrome c + H2O <=> Trimethylamine N-oxide + 2 Ferrocytochrome c + 2 H+ (R02560, EC 1.7.2.3). Catalysed by trimethylamine-N-oxide reductase (cytochrome c): CMOL_1473.
  N-Succinyl-LL-2,6-diaminoheptanedioate <=> LL-2,6-Diaminoheptanedioate. N-Succinyl-LL-2,6-diaminoheptanedioate + H2O <=> Succinate + LL-2,6-Diaminoheptanedioate (R02734, EC 3.5.1.18). Catalysed by succinyl-diaminopimelate desuccinylase: dapE (CMOL_0756).
  LL-2,6-Diaminoheptanedioate <=> meso-2,6-Diaminoheptanedioate (R02735, EC 5.1.1.7). Catalysed by diaminopimelate epimerase: dapF (CMOL_1191).
  meso-2,6-Diaminoheptanedioate <=> L-Lysine. meso-2,6-Diaminoheptanedioate <=> L-Lysine + CO2 (R00451, EC 4.1.1.20). Catalysed by diaminopimelate decarboxylase: lysA (CMOL_0093).
  D-Allose 6-phosphate <=> D-Allulose 6-phosphate (R09030, EC 5.3.1.6). Catalysed by ribose 5-phosphate isomerase B: rpiB.
  O-Phospho-L-serine <=> 3-Phosphonooxypyruvate. O-Phospho-L-serine + 2-Oxoglutarate <=> 3-Phosphonooxypyruvate + L-Glutamate (R04173, EC 2.6.1.52). Catalysed by phosphoserine aminotransferase: serC (CMOL_0104).
  2,3,4,5-Tetrahydrodipicolinate <=> (2S,4S)-4-Hydroxy-2,3,4,5-tetrahydrodipicolinate. 2,3,4,5-Tetrahydrodipicolinate + NAD+ + H2O <=> (2S,4S)-4-Hydroxy-2,3,4,5-tetrahydrodipicolinate + NADH + H+ (R04198, EC 1.17.1.8). Catalysed by 4-hydroxy-tetrahydrodipicolinate reductase: dapB (CMOL_1435).
  2,3,4,5-Tetrahydrodipicolinate <=> (2S,4S)-4-Hydroxy-2,3,4,5-tetrahydrodipicolinate. 2,3,4,5-Tetrahydrodipicolinate + NADP+ + H2O <=> (2S,4S)-4-Hydroxy-2,3,4,5-tetrahydrodipicolinate + NADPH + H+ (R04199, EC 1.17.1.8). Catalysed by 4-hydroxy-tetrahydrodipicolinate reductase: dapB.
  2,3,4,5-Tetrahydrodipicolinate <=> N-Succinyl-2-L-amino-6-oxoheptanedioate. Succinyl-CoA + 2,3,4,5-Tetrahydrodipicolinate + H2O <=> CoA + N-Succinyl-2-L-amino-6-oxoheptanedioate (R04365, EC 2.3.1.117). Catalysed by 2,3,4,5-tetrahydropyridine-2,6-dicarboxylate N-succinyltransferase: dapD (CMOL_1210).
  Phenylacetonitrile <=> Phenylacetic acid. Phenylacetonitrile + 2 H2O <=> Phenylacetic acid + Ammonia (R07855, EC 3.5.5.1). Catalysed by nitrilase: CMOL_0762.
  Benzonitrile <=> Benzoate. Benzonitrile + 2 H2O <=> Benzoate + Ammonia (R05591, EC 3.5.5.1). Catalysed by nitrilase: CMOL_0762.
  2-Dehydro-3-deoxy-L-fuconate <=> (S)-Lactaldehyde. 2-Dehydro-3-deoxy-L-fuconate <=> Pyruvate + (S)-Lactaldehyde (R13181, EC 4.1.2.64). Catalysed by 2-dehydro-3-deoxy-L-fuconate aldolase: dapA2 (CMOL_0263).

[Modules complete in this genome]
  Pentose phosphate pathway, non-oxidative phase, fructose-6P => ribose-5P (M00007)
  Entner-Doudoroff pathway, glucose-6P => glyceraldehyde-3P + pyruvate (M00008)
  Dissimilatory nitrate reduction, nitrate => ammonia (M00530)
  Phosphate acetyltransferase-acetate kinase pathway, acetyl-CoA => acetate (M00579)
